Biosynthesis of secondary metabolites - Limnohabitans sp. YIMB22184
KEGG pathway liy01110
Organism: Limnohabitans sp. YIMB22184 (Prokaryotes > Bacteria > Betaproteobacteria > Limnohabitans)
Derived from the reference map by orthology, which does not show that the pathway is active here.
Only part of this genome's gene assignments is listed here.
Class: Pathway map

Reactions
  Pyruvate <=> (S)-2-Acetolactate. (S)-2-Acetolactate + CO2 <=> 2 Pyruvate (R00226, EC 2.2.1.6). Catalysed by acetolactate synthase I/II/III large subunit: ACHEXL_04160; acetolactate synthase I/III small subunit: ilvN (ACHEXL_04165).
  2-Oxobutanoate <=> (S)-2-Aceto-2-hydroxybutanoate. Pyruvate + 2-Oxobutanoate <=> (S)-2-Aceto-2-hydroxybutanoate + CO2 (R08648, EC 2.2.1.6). Catalysed by acetolactate synthase I/II/III large subunit: ACHEXL_04160; acetolactate synthase I/III small subunit: ilvN.
  3-(Imidazol-4-yl)-2-oxopropyl phosphate <=> L-Histidinol phosphate. L-Histidinol phosphate + 2-Oxoglutarate <=> 3-(Imidazol-4-yl)-2-oxopropyl phosphate + L-Glutamate (R03243, EC 2.6.1.9). Catalysed by histidinol-phosphate aminotransferase: hisC (ACHEXL_01575).
  L-Histidinol <=> L-Histidinal. L-Histidinol + NAD+ <=> L-Histidinal + NADH + H+ (R03012, EC 1.1.1.23). Catalysed by histidinol dehydrogenase: hisD (ACHEXL_01570).
  L-Histidinal <=> L-Histidine. L-Histidinal + H2O + NAD+ <=> L-Histidine + NADH + H+ (R01163, EC 1.1.1.23). Catalysed by histidinol dehydrogenase: hisD.
  L-Glutamate <=> L-Glutamyl-tRNA(Glu). tRNA(Glu) + L-Glutamate + ATP <=> L-Glutamyl-tRNA(Glu) + Diphosphate + AMP (R05578, EC 6.1.1.17). Catalysed by glutamyl-tRNA synthetase: gltX (ACHEXL_03335).
  L-Glutamyl-tRNA(Glu) <=> (S)-4-Amino-5-oxopentanoate. L-Glutamyl-tRNA(Glu) + NADPH + H+ <=> (S)-4-Amino-5-oxopentanoate + tRNA(Glu) + NADP+ (R04109, EC 1.2.1.70). Catalysed by glutamyl-tRNA reductase: hemA (ACHEXL_01920).
  Glycine <=> Ammonia. Glycine + Tetrahydrofolate + NAD+ <=> 5,10-Methylenetetrahydrofolate + Ammonia + CO2 + NADH + H+ (R01221, EC 1.4.1.27). Catalysed by dihydrolipoyl dehydrogenase: lpdA (ACHEXL_06245), lpdA (ACHEXL_06745); glycine cleavage system T protein (aminomethyltransferase): gcvT (ACHEXL_07560).
  GTP <=> 2,5-Diamino-6-(5-phospho-D-ribosylamino)pyrimidin-4(3H)-one. GTP + 4 H2O <=> Formate + 2,5-Diamino-6-(5-phospho-D-ribosylamino)pyrimidin-4(3H)-one + 2 Orthophosphate (R00425, EC 3.5.4.25). Catalysed by 3,4-dihydroxy 2-butanone 4-phosphate synthase / GTP cyclohydrolase II: ribBA (ACHEXL_07375).
  D-Ribulose 5-phosphate <=> L-3,4-Dihydroxybutan-2-one 4-phosphate. D-Ribulose 5-phosphate <=> L-3,4-Dihydroxybutan-2-one 4-phosphate + Formate (R07281, EC 4.1.99.12). Catalysed by 3,4-dihydroxy 2-butanone 4-phosphate synthase / GTP cyclohydrolase II: ribBA.
  Anthraniloyl-CoA <=> 2-Methylquinolin-4-ol. Anthraniloyl-CoA + 2 Malonyl-CoA <=> 2-Methylquinolin-4-ol + 3 CO2 + 3 CoA (R12049, EC 2.3.1.-). Catalysed by acyl carrier protein: acpP (ACHEXL_09725).
  L-Methionine <=> S-Adenosyl-L-methionine. Orthophosphate + Diphosphate + S-Adenosyl-L-methionine <=> ATP + L-Methionine + H2O (R00177, EC 2.5.1.6). Catalysed by S-adenosylmethionine synthetase: metK (ACHEXL_03420).
  (2S,4S)-4-Hydroxy-2,3,4,5-tetrahydrodipicolinate <=> 2,3,4,5-Tetrahydrodipicolinate. 2,3,4,5-Tetrahydrodipicolinate + NAD+ + H2O <=> (2S,4S)-4-Hydroxy-2,3,4,5-tetrahydrodipicolinate + NADH + H+ (R04198, EC 1.17.1.8). Catalysed by 4-hydroxy-tetrahydrodipicolinate reductase: dapB (ACHEXL_00415).
  (2S,4S)-4-Hydroxy-2,3,4,5-tetrahydrodipicolinate <=> 2,3,4,5-Tetrahydrodipicolinate. 2,3,4,5-Tetrahydrodipicolinate + NADP+ + H2O <=> (2S,4S)-4-Hydroxy-2,3,4,5-tetrahydrodipicolinate + NADPH + H+ (R04199, EC 1.17.1.8). Catalysed by 4-hydroxy-tetrahydrodipicolinate reductase: dapB.
  2-Dehydro-3-deoxy-D-arabino-heptonate 7-phosphate <=> 3-Dehydroquinate. 2-Dehydro-3-deoxy-D-arabino-heptonate 7-phosphate <=> 3-Dehydroquinate + Orthophosphate (R03083, EC 4.2.3.4). Catalysed by 3-dehydroquinate synthase: aroB (ACHEXL_01460).
  Citrate <=> cis-Aconitate. Citrate <=> cis-Aconitate + H2O (R01325, EC 4.2.1.3). Catalysed by aconitate hydratase 2 / 2-methylisocitrate dehydratase: acnB (ACHEXL_09535).
  cis-Aconitate <=> Isocitrate. Isocitrate <=> cis-Aconitate + H2O (R01900, EC 4.2.1.3). Catalysed by aconitate hydratase 2 / 2-methylisocitrate dehydratase: acnB.
  Isocitrate <=> Glyoxylate. Isocitrate <=> Succinate + Glyoxylate (R00479, EC 4.1.3.1). Catalysed by isocitrate/methylisocitrate lyase: aceA (ACHEXL_05840).
  L-Glutamine <=> Carbamoyl phosphate. 2 ATP + L-Glutamine + HCO3- + H2O <=> 2 ADP + Orthophosphate + L-Glutamate + Carbamoyl phosphate (R00575, EC 6.3.5.5). Catalysed by carbamoyl-phosphate synthase large subunit: carB (ACHEXL_07250).
  Carbamoyl phosphate <=> L-Citrulline. Carbamoyl phosphate + L-Ornithine <=> Orthophosphate + L-Citrulline (R01398, EC 2.1.3.3). Catalysed by ornithine carbamoyltransferase: argF (ACHEXL_09480).
  L-Citrulline <=> N-(L-Arginino)succinate. ATP + L-Citrulline + L-Aspartate <=> AMP + Diphosphate + N-(L-Arginino)succinate (R01954, EC 6.3.4.5). Catalysed by argininosuccinate synthase: argG (ACHEXL_03290).
  Chorismate <=> Anthranilate. Chorismate + Ammonia <=> Anthranilate + Pyruvate + H2O (R00985, EC 4.1.3.27). Catalysed by anthranilate synthase component I: trpE (ACHEXL_11900).
  Chorismate <=> Anthranilate. Chorismate + L-Glutamine <=> Anthranilate + Pyruvate + L-Glutamate (R00986, EC 4.1.3.27). Catalysed by anthranilate synthase component I: trpE.
  Phenylpyruvate <=> L-Phenylalanine. L-Phenylalanine + 2-Oxoglutarate <=> Phenylpyruvate + L-Glutamate (R00694, EC 2.6.1.9). Catalysed by histidinol-phosphate aminotransferase: hisC.
  alpha-Isopropylmalate <=> 2-Isopropylmaleate. alpha-Isopropylmalate <=> 2-Isopropylmaleate + H2O (R03968, EC 4.2.1.33). Catalysed by 3-isopropylmalate/(R)-2-methylmalate dehydratase small subunit: leuD (ACHEXL_09600).
  (2R,3S)-3-Isopropylmalate <=> 2-Isopropylmaleate. (2R,3S)-3-Isopropylmalate <=> 2-Isopropylmaleate + H2O (R04001, EC 4.2.1.33). Catalysed by 3-isopropylmalate/(R)-2-methylmalate dehydratase small subunit: leuD.
  (2R,3S)-3-Isopropylmalate <=> (2S)-2-Isopropyl-3-oxosuccinate. (2R,3S)-3-Isopropylmalate + NAD+ <=> (2S)-2-Isopropyl-3-oxosuccinate + NADH + H+ (R04426, EC 1.1.1.85). Catalysed by 3-isopropylmalate dehydrogenase: leuB (ACHEXL_09605).
  O-Acetyl-L-serine + Hydrogen sulfide <=> L-Cysteine. O-Acetyl-L-serine + Hydrogen sulfide <=> L-Cysteine + Acetate (R00897, EC 2.5.1.47). Catalysed by cysteine synthase: cysK (ACHEXL_11200).
  L-Glutamate + L-Cysteine => gamma-L-Glutamyl-L-cysteine. ATP + L-Glutamate + L-Cysteine <=> ADP + Orthophosphate + gamma-L-Glutamyl-L-cysteine (R00894, EC 6.3.2.2). Catalysed by glutamate---cysteine ligase: gshA (ACHEXL_00450).
  Acetyl-CoA <=> Malonyl-CoA. ATP + Acetyl-CoA + HCO3- <=> ADP + Orthophosphate + Malonyl-CoA (R00742, EC 6.4.1.2). Catalysed by acetyl-CoA carboxylase, biotin carboxylase subunit: accC (ACHEXL_11005); acetyl-CoA carboxylase carboxyl transferase subunit beta: accD (ACHEXL_09640).
  Malonyl-CoA <=> Dodecanoyl-[acyl-carrier protein]. Malonyl-CoA + Acetyl-CoA <=> Dodecanoyl-[acyl-carrier protein] (R11671). Catalysed by enoyl-[acyl-carrier protein] reductase I: fabI (ACHEXL_06995).
  Pyruvate <=> Phosphoenolpyruvate. ATP + Pyruvate <=> ADP + Phosphoenolpyruvate (R00200, EC 2.7.1.40). Catalysed by pyruvate kinase: pyk (ACHEXL_00160).
  Pyruvate <=> Acetyl-CoA. Pyruvate + CoA + NAD+ <=> Acetyl-CoA + CO2 + NADH + H+ (R00209, EC 1.2.1.104). Catalysed by pyruvate dehydrogenase E1 component: aceE (ACHEXL_06235); dihydrolipoyl dehydrogenase: lpdA.
  L-Tyrosine <=> 3-(4-Hydroxyphenyl)pyruvate. L-Tyrosine + 2-Oxoglutarate <=> 3-(4-Hydroxyphenyl)pyruvate + L-Glutamate (R00734, EC 2.6.1.9). Catalysed by histidinol-phosphate aminotransferase: hisC.
  Menaquinone <=> Menaquinol. Menaquinone + H+ + NADH <=> Menaquinol + NAD+ (R02964, EC 1.6.5.2). Catalysed by NAD(P)H dehydrogenase (quinone): wrbA (ACHEXL_06100).
  Phylloquinol <=> Phylloquinone. Phylloquinone + NADH + H+ <=> Phylloquinol + NAD+ (R03816, EC 1.6.5.2). Catalysed by NAD(P)H dehydrogenase (quinone): wrbA.
  2-Oxoglutarate <=> Succinyl-CoA. 2-Oxoglutarate + CoA + NAD+ <=> Succinyl-CoA + CO2 + NADH + H+ (R08549, EC 1.2.1.105). Catalysed by dihydrolipoyl dehydrogenase: lpdA; 2-oxoglutarate dehydrogenase E2 component (dihydrolipoamide succinyltransferase): odhB (ACHEXL_06750).
  N-Acetyl-L-glutamate <=> N-Acetyl-L-glutamate 5-phosphate. ATP + N-Acetyl-L-glutamate <=> ADP + N-Acetyl-L-glutamate 5-phosphate (R02649, EC 2.7.2.8). Catalysed by acetylglutamate kinase: argB (ACHEXL_00940).
  L-Serine <=> Pyruvate. L-Serine <=> Pyruvate + Ammonia (R00220, EC 4.3.1.19). Catalysed by threonine dehydratase: ilvA (ACHEXL_01185).
  2-Phospho-D-glycerate <=> 3-Phospho-D-glycerate (R01518, EC 5.4.2.11). Catalysed by 2,3-bisphosphoglycerate-dependent phosphoglycerate mutase: gpmA (ACHEXL_02115).
  Ammonia <=> L-Glutamine. L-Glutamine + H2O <=> L-Glutamate + Ammonia (R00256, EC 6.3.5.5). Catalysed by carbamoyl-phosphate synthase large subunit: carB.
  L-Proline <=> (S)-1-Pyrroline-5-carboxylate. L-Proline + Quinone <=> (S)-1-Pyrroline-5-carboxylate + Hydroquinone (R01253, EC 1.5.5.2). Catalysed by RHH-type transcriptional regulator, proline utilization regulon repressor / proline dehydrogenase / delta 1-pyrroline-5-carboxylate dehydrogenase: putA (ACHEXL_13800).
  ADP <=> ATP. ATP + NDP <=> ADP + Nucleoside triphosphate (R00331, EC 2.7.4.6). Catalysed by nucleoside-diphosphate kinase: ndk (ACHEXL_06700).
  D-Glyceraldehyde 3-phosphate <=> 3-Phospho-D-glyceroyl phosphate. D-Glyceraldehyde 3-phosphate + Orthophosphate + NAD+ <=> 3-Phospho-D-glyceroyl phosphate + NADH + H+ (R01061, EC 1.2.1.12). Catalysed by glyceraldehyde 3-phosphate dehydrogenase (phosphorylating): gap (ACHEXL_13820).
  2-Oxoadipate <=> Glutaryl-CoA. 2-Oxoadipate + CoA + NAD+ <=> Glutaryl-CoA + CO2 + NADH + H+ (R01933, EC 1.2.1.-). Catalysed by dihydrolipoyl dehydrogenase: lpdA; 2-oxoglutarate dehydrogenase E2 component (dihydrolipoamide succinyltransferase): odhB.
  (S)-Malate <=> Fumarate. (S)-Malate <=> Fumarate + H2O (R01082, EC 4.2.1.2). Catalysed by fumarate hydratase, class II: fumC (ACHEXL_06105).
  Succinate <=> Succinyl-CoA. ATP + Succinate + CoA <=> ADP + Orthophosphate + Succinyl-CoA (R00405, EC 6.2.1.5). Catalysed by succinyl-CoA synthetase alpha subunit: sucD (ACHEXL_13735); succinyl-CoA synthetase beta subunit: sucC (ACHEXL_13740).
  L-Threonine <=> 2-Oxobutanoate. L-Threonine <=> 2-Oxobutanoate + Ammonia (R00996, EC 4.3.1.19). Catalysed by threonine dehydratase: ilvA.
  IMP <=> 1-(5'-Phosphoribosyl)-5-formamido-4-imidazolecarboxamide. IMP + H2O <=> 1-(5'-Phosphoribosyl)-5-formamido-4-imidazolecarboxamide (R01127, EC 3.5.4.10). Catalysed by phosphoribosylaminoimidazolecarboxamide formyltransferase / IMP cyclohydrolase: purH (ACHEXL_10755).
  Sulfate <=> Adenylyl sulfate. ATP + Sulfate <=> Diphosphate + Adenylyl sulfate (R00529, EC 2.7.7.4). Catalysed by sulfate adenylyltransferase subunit 2: cysD (ACHEXL_04380).
  5'-Phosphoribosyl-N-formylglycinamide <=> 2-(Formamido)-N1-(5'-phosphoribosyl)acetamidine. ATP + 5'-Phosphoribosyl-N-formylglycinamide + L-Glutamine + H2O <=> ADP + Orthophosphate + 2-(Formamido)-N1-(5'-phosphoribosyl)acetamidine + L-Glutamate (R04463, EC 6.3.5.3). Catalysed by phosphoribosylformylglycinamidine synthase: purL (ACHEXL_06545).
  2-(Formamido)-N1-(5'-phosphoribosyl)acetamidine <=> Aminoimidazole ribotide. ATP + 2-(Formamido)-N1-(5'-phosphoribosyl)acetamidine <=> ADP + Orthophosphate + Aminoimidazole ribotide (R04208, EC 6.3.3.1). Catalysed by phosphoribosylformylglycinamidine cyclo-ligase: purM (ACHEXL_09450).
  1-(5'-Phosphoribosyl)-5-amino-4-imidazolecarboxamide <=> 1-(5'-Phosphoribosyl)-5-formamido-4-imidazolecarboxamide. 10-Formyltetrahydrofolate + 1-(5'-Phosphoribosyl)-5-amino-4-imidazolecarboxamide <=> Tetrahydrofolate + 1-(5'-Phosphoribosyl)-5-formamido-4-imidazolecarboxamide (R04560, EC 2.1.2.3). Catalysed by phosphoribosylaminoimidazolecarboxamide formyltransferase / IMP cyclohydrolase: purH.
  Enzyme N6-(dihydrolipoyl)lysine + NAD+ <=> Enzyme N6-(lipoyl)lysine + NADH + H+ (R07618, EC 1.8.1.4). Catalysed by dihydrolipoyl dehydrogenase: lpdA.
